One subsystem of SRR9222184.asm1 (Gibbons-Lab/2021_microbiome_course_data), a genome-scale metabolic model of an organism or community that the file does not name: 5 reactions and 1 gene.
The model file names no subsystems; reactions are grouped by the subsystem or pathway that their identifiers have in BiGG, VMH, KEGG or MetaCyc, so a group may be only a fragment of its pathway.

1. Fatty acid  CoA ligase  hexadecanoate, EC 6.2.1.3
   ATP + Coenzyme A + Hexadecanoate (n-C16:0) -> AMP + Palmitoyl-CoA (n-C16:0CoA) + Diphosphate  (cytosol)
   Genes: k79_41_63
   Rhea 30751, 30752; KEGG R01280; MetaNetX MNXR99153

2. Fatty acid  CoA ligase  hexadecenoate
   ATP + Coenzyme A + Hexadecenoate (n-C16:1) -> AMP + Hexadecenoyl-CoA (n-C16:1CoA) + Diphosphate  (cytosol)
   Genes: k79_41_63
   MetaNetX MNXR99156

3. Fatty acid  CoA ligase  octadecanoate, EC 6.2.1.3
   ATP + Coenzyme A + Octadecanoate (n-C18:0) -> AMP + Diphosphate + Stearoyl-CoA (n-C18:0CoA)  (cytosol)
   Genes: k79_41_63
   Rhea 33615, 33616; MetaNetX MNXR99164

4. Fatty acid  CoA ligase  octadecenoate
   ATP + Coenzyme A + Octadecenoate (n-C18:1) -> AMP + Octadecenoyl-CoA (n-C18:1CoA) + Diphosphate  (cytosol)
   Genes: k79_41_63
   MetaNetX MNXR99168

5. Fatty-acid--CoA ligase (octanoate), EC 6.2.1.3
   ATP + Coenzyme A + Octanoate (n-C8:0) -> AMP + Octanoyl-CoA (n-C8:0CoA) + Diphosphate  (cytosol)
   Genes: k79_41_63
   Rhea 33631, 33632; MetaNetX MNXR99205

Subsystem: Fatty acid activation